Cardiolipin Biosynthesis CL(18:4(6Z,9Z,12Z,15Z)/14:0/18:0/18:4(6Z,9Z,12Z,15Z)) (SMP0218899)

Organism: Homo sapiens
Category: Metabolite Pathway / Metabolic

Description
Cardiolipin (CL) is an important component of the inner mitochondrial membrane where it constitutes about 20% of the total lipid composition. It is essential for the optimal function of numerous enzymes that are involved in mitochondrial energy metabolism (Wikipedia). Cardiolipin biosynthesis occurs mainly in the mitochondria, but there also exists an alternative synthesis route for CDP-diacylglycerol that takes place in the endoplasmic reticulum. This second route may supplement this pathway. All membrane-localized enzymes are coloured dark green in the image. First, dihydroxyacetone phosphate (or glycerone phosphate) from glycolysis is used by the cytosolic enzyme glycerol-3-phosphate dehydrogenase [NAD(+)] to synthesize sn-glycerol 3-phosphate. Second, the mitochondrial outer membrane enzyme glycerol-3-phosphate acyltransferase esterifies an acyl-group to the sn-1 position of sn-glycerol 3-phosphate to form 1-acyl-sn-glycerol 3-phosphate (lysophosphatidic acid or LPA). Third, the enzyme 1-acyl-sn-glycerol-3-phosphate acyltransferase converts LPA into phosphatidic acid (PA or 1,2-diacyl-sn-glycerol 3-phosphate) by esterifying an acyl-group to the sn-2 position of the glycerol backbone. PA is then transferred to the inner mitochondrial membrane to continue cardiolipin synthesis. Fourth, magnesium-dependent phosphatidate cytidylyltransferase catalyzes the conversion of PA into CDP-diacylglycerol. Fifth, CDP-diacylglycerol--glycerol-3-phosphate 3-phosphatidyltransferase synthesizes phosphatidylglycerophosphate (PGP). Sixth, phosphatidylglycerophosphatase and protein-tyrosine phosphatase dephosphorylates PGP to form phosphatidylglycerol (PG). Last, cardiolipin synthase catalyzes the synthesis of cardiolipin by transferring a phosphatidyl group from a second CDP-diacylglycerol to PG. It requires a divalent metal cation cofactor.

References
PMID 16678169, PMID 21173190, PMID 22409430, PMID 18238778, PMID 24549054, PMID 7772607, PMID 14702039, PMID 17974005